# Cardiolipin Biosynthesis CL(8:0/11:0/12:0/21:0) (SMP0667518)

Organism: Rattus norvegicus
Category: Metabolite Pathway / Metabolic
Propagated by homology from SMP0226620

## Summary
Cardiolipin (CL) is an important component of the inner mitochondrial membrane where it constitutes about 20% of the total lipid composition. It is essential for the optimal function of numerous enzymes that are involved in mitochondrial energy metabolism (Wikipedia). Cardiolipin biosynthesis occurs mainly in the mitochondria, but there also exists an alternative synthesis route for CDP-diacylglycerol that takes place in the endoplasmic reticulum. This second route may supplement this pathway. All membrane-localized enzymes are coloured dark green in the image. First, dihydroxyacetone phosphate (or glycerone phosphate) from glycolysis is used by the cytosolic enzyme glycerol-3-phosphate dehydrogenase [NAD(+)] to synthesize sn-glycerol 3-phosphate. Second, the mitochondrial outer membrane enzyme glycerol-3-phosphate acyltransferase esterifies an acyl-group to the sn-1 position of sn-glycerol 3-phosphate to form 1-acyl-sn-glycerol 3-phosphate (lysophosphatidic acid or LPA). Third, the enzyme 1-acyl-sn-glycerol-3-phosphate acyltransferase converts LPA into phosphatidic acid (PA or 1,2-diacyl-sn-glycerol 3-phosphate) by esterifying an acyl-group to the sn-2 position of the glycerol backbone. PA is then transferred to the inner mitochondrial membrane to continue cardiolipin synthesis. Fourth, magnesium-dependent phosphatidate cytidylyltransferase catalyzes the conversion of PA into CDP-diacylglycerol. Fifth, CDP-diacylglycerol--glycerol-3-phosphate 3-phosphatidyltransferase synthesizes phosphatidylglycerophosphate (PGP). Sixth, phosphatidylglycerophosphatase and protein-tyrosine phosphatase dephosphorylates PGP to form phosphatidylglycerol (PG). Last, cardiolipin synthase catalyzes the synthesis of cardiolipin by transferring a phosphatidyl group from a second CDP-diacylglycerol to PG. It requires a divalent metal cation cofactor.

## References
PMID 15057822, PMID 22673903, PMID 15489334, PMID 15632090